# Flagellar assembly - Brucella pinnipedialis 6/566
KEGG pathway bpv02040
Organism: Brucella pinnipedialis 6/566 (Prokaryotes > Bacteria > Alphaproteobacteria > Brucella)
Projected from a reference pathway through KEGG orthologs, so not all of it need apply to this organism.
Class: Cellular Processes > Cell motility

Genes:
* DK65_2317: flagellar hook-basal body complex FliE family protein [K02408]
* fliF (DK65_2512): flagellar M-ring protein FliF [K02409]
* DK65_2343: hypothetical protein [K02410]
* fliI (DK65_2336): flagellar protein export ATPase FliI [K02412; EC 7.4.2.8]
* DK65_2311: flagellar basal body-associated FliL family protein [K02415]
* DK65_2340: flagellar motor switch FliM family protein [K02416]
* fliN (DK65_2342): flagellar motor switch protein FliN [K02417]
* fliP (DK65_2310): flagellar biosynthetic protein FliP [K02419]
* fliQ (DK65_2526): flagellar biosynthetic protein FliQ [K02420]
* fliR (DK65_2528): flagellar biosynthetic protein FliR [K02421]
* flhA (DK65_2527): flagellar biosynthesis protein FlhA [K02400]
* flhB (DK65_2344): flagellar biosynthetic protein FlhB [K02401]
* flgA (DK65_2315): flagella basal body P-ring formation protein FlgA [K02386]
* flgB (DK65_2319): flagellar basal-body rod protein FlgB [K02387]
* flgC (DK65_2318): flagellar basal-body rod protein FlgC [K02388]
* DK65_2525: hypothetical protein [K02389]
* flgE (DK65_2519): flagellar hook protein flgE [K02390]
* flgF (DK65_2337): flagellar basal-body rod protein FlgF [K02391]
* flgG (DK65_2316): flagellar basal-body rod protein FlgG [K02392]
* DK65_2312: flagellar L-ring family protein [K02393]
* DK65_2314: flagellar P-ring family protein [K02394]
* DK65_2530: rod binding family protein [K02395]
* DK65_2522: hypothetical protein [K02397]
* fliC (DK65_2511): flagellin [K02406]
* motA (DK65_2339): flagellar motor stator protein MotA [K02556]
* DK65_2514: membrane MotB of proton-channel complex MotA/MotB family protein [K02557]
* DK65_2515: putative chemotaxis protein [K10564]
* DK65_2516: flagellar hook-length control FliK family protein [K10565]
* DK65_2954: bacterial extracellular solute-binding s, 3 family protein [K02424]
* rpoD (DK65_2000): RNA polymerase sigma factor RpoD [K03086]
* rpoN (DK65_1209): RNA polymerase sigma-54 factor [K03092]
